ecoli_k12-draft (kshitijtandon/fisabio-gapseq-workshop): D-glucosaminate degradation
Organism: an organism or community that the file does not name
3 reactions and 2 genes.

1. 2-dehydro-3-deoxy-D-galactonate-6-phosphate D-glyceraldehyde-3-phosphate-lyase (pyruvate-forming) (rxn00783_c0), EC 4.1.2.55, 4.1.2.21
   2-Dehydro-3-deoxy-D-galactonate 6-phosphate <=> Pyruvate + Glyceraldehyde3-phosphate  (cytosol)
   Genes: NP_416364.1 or YP_026238.1

2. 2-dehydro-3-deoxy-D-gluconate-6-phosphate D-glyceraldehyde-3-phosphate-lyase (rxn03884_c0), EC 4.1.2.55, 4.1.2.14
   2-Keto-3-deoxy-6-phosphogluconate <=> Pyruvate + Glyceraldehyde3-phosphate  (cytosol)
   Genes: NP_416364.1

3. D-4-Hydroxy-2-oxoglutarate glyoxylate-lyase (rxn15044_c0), EC 4.1.2.55, 4.1.2.14
   (2R)-2-hydroxy-4-oxopentanedioate <=> Pyruvate + Glyoxalate  (cytosol)
   Genes: NP_416364.1